Pathway: Fatty acid metabolism - Vibrio fluvialis
KEGG pathway vfl01212
Organism: Vibrio fluvialis (Prokaryotes > Bacteria > other Gammaproteobacteria > Vibrio)
Genes are placed on KEGG's reference pathway by orthology. The organism may not use every step.
Only part of this genome's gene assignments is listed here.
Class: Pathway map

Fatty acid biosynthesis, elongation (module M00083, complete in this genome):
(1) Acetyl-[acyl-carrier protein] + Malonyl-[acyl-carrier protein] => Acetoacetyl-[acp]. Acetyl-[acyl-carrier protein] + Malonyl-[acyl-carrier protein] <=> Acetoacetyl-[acp] + CO2 + Acyl-carrier protein (R04355, EC 2.3.1.179, 2.3.1.41). Catalysed by 3-oxoacyl-[acyl-carrier-protein] synthase I: AL536_09930, AL536_11645; 3-oxoacyl-[acyl-carrier-protein] synthase II: AL536_10490, AL536_11630.
(2) Acetoacetyl-[acp] => (3R)-3-Hydroxybutanoyl-[acyl-carrier protein]. (3R)-3-Hydroxybutanoyl-[acyl-carrier protein] + NADP+ <=> Acetoacetyl-[acp] + NADPH + H+ (R04533, EC 1.1.1.100). Catalysed by 3-oxoacyl-[acyl-carrier protein] reductase: AL536_05180, fabG (AL536_05190), AL536_10480, AL536_11635.
(3) (3R)-3-Hydroxybutanoyl-[acyl-carrier protein] => But-2-enoyl-[acyl-carrier protein]. (3R)-3-Hydroxybutanoyl-[acyl-carrier protein] <=> But-2-enoyl-[acyl-carrier protein] + H2O (R04428, EC 4.2.1.59). Catalysed by 3-hydroxyacyl-[acyl-carrier protein] dehydratase / trans-2-decenoyl-[acyl-carrier protein] isomerase: AL536_13630; 3-hydroxyacyl-[acyl-carrier-protein] dehydratase: fabZ (AL536_09185).
(4) But-2-enoyl-[acyl-carrier protein] => Butyryl-[acp]. Butyryl-[acp] + NAD+ <=> But-2-enoyl-[acyl-carrier protein] + NADH + H+ (R04429, EC 1.3.1.9). Catalysed by enoyl-[acyl-carrier protein] reductase / trans-2-enoyl-CoA reductase (NAD+): AL536_01930, AL536_15045.
(5) Butyryl-[acp] + Malonyl-[acyl-carrier protein] => 3-Oxohexanoyl-[acp]. Butyryl-[acp] + Malonyl-[acyl-carrier protein] <=> 3-Oxohexanoyl-[acp] + CO2 + Acyl-carrier protein (R04952, EC 2.3.1.179, 2.3.1.41). Catalysed by 3-oxoacyl-[acyl-carrier-protein] synthase I: AL536_09930, AL536_11645; 3-oxoacyl-[acyl-carrier-protein] synthase II: AL536_10490, AL536_11630.
(6) 3-Oxohexanoyl-[acp] => (3R)-3-Hydroxyhexanoyl-[acyl-carrier protein]. (3R)-3-Hydroxyhexanoyl-[acyl-carrier protein] + NADP+ <=> 3-Oxohexanoyl-[acp] + NADPH + H+ (R04953, EC 1.1.1.100). Catalysed by 3-oxoacyl-[acyl-carrier protein] reductase: AL536_05180, fabG, AL536_10480, AL536_11635.
(7) (3R)-3-Hydroxyhexanoyl-[acyl-carrier protein] => trans-Hex-2-enoyl-[acp]. (3R)-3-Hydroxyhexanoyl-[acyl-carrier protein] <=> trans-Hex-2-enoyl-[acp] + H2O (R04954, EC 4.2.1.59). Catalysed by 3-hydroxyacyl-[acyl-carrier protein] dehydratase / trans-2-decenoyl-[acyl-carrier protein] isomerase: AL536_13630; 3-hydroxyacyl-[acyl-carrier-protein] dehydratase: fabZ.
(8) trans-Hex-2-enoyl-[acp] => Hexanoyl-[acp]. Hexanoyl-[acp] + NAD+ <=> trans-Hex-2-enoyl-[acp] + NADH + H+ (R04955, EC 1.3.1.9). Catalysed by enoyl-[acyl-carrier protein] reductase / trans-2-enoyl-CoA reductase (NAD+): AL536_01930, AL536_15045.
(9) Hexanoyl-[acp] + Malonyl-[acyl-carrier protein] => 3-Oxooctanoyl-[acp]. Hexanoyl-[acp] + Malonyl-[acyl-carrier protein] <=> 3-Oxooctanoyl-[acp] + CO2 + Acyl-carrier protein (R04957, EC 2.3.1.179, 2.3.1.41). Catalysed by 3-oxoacyl-[acyl-carrier-protein] synthase I: AL536_09930, AL536_11645; 3-oxoacyl-[acyl-carrier-protein] synthase II: AL536_10490, AL536_11630.
(10) 3-Oxooctanoyl-[acp] => (3R)-3-Hydroxyoctanoyl-[acyl-carrier protein]. (3R)-3-Hydroxyoctanoyl-[acyl-carrier protein] + NADP+ <=> 3-Oxooctanoyl-[acp] + NADPH + H+ (R04536, EC 1.1.1.100). Catalysed by 3-oxoacyl-[acyl-carrier protein] reductase: AL536_05180, fabG, AL536_10480, AL536_11635.
(11) (3R)-3-Hydroxyoctanoyl-[acyl-carrier protein] => trans-Oct-2-enoyl-[acp]. (3R)-3-Hydroxyoctanoyl-[acyl-carrier protein] <=> trans-Oct-2-enoyl-[acp] + H2O (R04537, EC 4.2.1.59). Catalysed by 3-hydroxyacyl-[acyl-carrier protein] dehydratase / trans-2-decenoyl-[acyl-carrier protein] isomerase: AL536_13630; 3-hydroxyacyl-[acyl-carrier-protein] dehydratase: fabZ.
(12) trans-Oct-2-enoyl-[acp] => Octanoyl-[acp]. Octanoyl-[acp] + NAD+ <=> trans-Oct-2-enoyl-[acp] + NADH + H+ (R04958, EC 1.3.1.9). Catalysed by enoyl-[acyl-carrier protein] reductase / trans-2-enoyl-CoA reductase (NAD+): AL536_01930, AL536_15045.
(13) Octanoyl-[acp] + Malonyl-[acyl-carrier protein] => 3-Oxodecanoyl-[acp]. Octanoyl-[acp] + Malonyl-[acyl-carrier protein] <=> 3-Oxodecanoyl-[acp] + CO2 + Acyl-carrier protein (R04960, EC 2.3.1.179, 2.3.1.41). Catalysed by 3-oxoacyl-[acyl-carrier-protein] synthase I: AL536_09930, AL536_11645; 3-oxoacyl-[acyl-carrier-protein] synthase II: AL536_10490, AL536_11630.
(14) 3-Oxodecanoyl-[acp] => (3R)-3-Hydroxydecanoyl-[acyl-carrier protein]. (3R)-3-Hydroxydecanoyl-[acyl-carrier protein] + NADP+ <=> 3-Oxodecanoyl-[acp] + NADPH (R04534, EC 1.1.1.100). Catalysed by 3-oxoacyl-[acyl-carrier protein] reductase: AL536_05180, fabG, AL536_10480, AL536_11635.
(15) (3R)-3-Hydroxydecanoyl-[acyl-carrier protein] => trans-Dec-2-enoyl-[acp]. (3R)-3-Hydroxydecanoyl-[acyl-carrier protein] <=> trans-Dec-2-enoyl-[acp] + H2O (R04535, EC 4.2.1.59). Catalysed by 3-hydroxyacyl-[acyl-carrier protein] dehydratase / trans-2-decenoyl-[acyl-carrier protein] isomerase: AL536_13630; 3-hydroxyacyl-[acyl-carrier-protein] dehydratase: fabZ.
(16) trans-Dec-2-enoyl-[acp] => Decanoyl-[acp]. Decanoyl-[acp] + NAD+ <=> trans-Dec-2-enoyl-[acp] + NADH + H+ (R04961, EC 1.3.1.9). Catalysed by enoyl-[acyl-carrier protein] reductase / trans-2-enoyl-CoA reductase (NAD+): AL536_01930, AL536_15045.
(17) Decanoyl-[acp] + Malonyl-[acyl-carrier protein] => 3-Oxododecanoyl-[acp]. Decanoyl-[acp] + Malonyl-[acyl-carrier protein] <=> 3-Oxododecanoyl-[acp] + CO2 + Acyl-carrier protein (R04963, EC 2.3.1.179, 2.3.1.41). Catalysed by 3-oxoacyl-[acyl-carrier-protein] synthase I: AL536_09930, AL536_11645; 3-oxoacyl-[acyl-carrier-protein] synthase II: AL536_10490, AL536_11630.
(18) 3-Oxododecanoyl-[acp] => (3R)-3-Hydroxydodecanoyl-[acyl-carrier protein]. (3R)-3-Hydroxydodecanoyl-[acyl-carrier protein] + NADP+ <=> 3-Oxododecanoyl-[acp] + NADPH + H+ (R04964, EC 1.1.1.100). Catalysed by 3-oxoacyl-[acyl-carrier protein] reductase: AL536_05180, fabG, AL536_10480, AL536_11635.
(19) (3R)-3-Hydroxydodecanoyl-[acyl-carrier protein] => trans-Dodec-2-enoyl-[acp]. (3R)-3-Hydroxydodecanoyl-[acyl-carrier protein] <=> trans-Dodec-2-enoyl-[acp] + H2O (R04965, EC 4.2.1.59). Catalysed by 3-hydroxyacyl-[acyl-carrier protein] dehydratase / trans-2-decenoyl-[acyl-carrier protein] isomerase: AL536_13630; 3-hydroxyacyl-[acyl-carrier-protein] dehydratase: fabZ.
(20) trans-Dodec-2-enoyl-[acp] => Dodecanoyl-[acyl-carrier protein]. Dodecanoyl-[acyl-carrier protein] + NAD+ <=> trans-Dodec-2-enoyl-[acp] + NADH + H+ (R04724, EC 1.3.1.9). Catalysed by enoyl-[acyl-carrier protein] reductase / trans-2-enoyl-CoA reductase (NAD+): AL536_01930, AL536_15045.
(21) Dodecanoyl-[acyl-carrier protein] + Malonyl-[acyl-carrier protein] => 3-Oxotetradecanoyl-[acp]. Dodecanoyl-[acyl-carrier protein] + Malonyl-[acyl-carrier protein] <=> 3-Oxotetradecanoyl-[acp] + CO2 + Acyl-carrier protein (R04726, EC 2.3.1.179, 2.3.1.41). Catalysed by 3-oxoacyl-[acyl-carrier-protein] synthase I: AL536_09930, AL536_11645; 3-oxoacyl-[acyl-carrier-protein] synthase II: AL536_10490, AL536_11630.
(22) 3-Oxotetradecanoyl-[acp] => (3R)-3-Hydroxytetradecanoyl-[acyl-carrier protein]. (3R)-3-Hydroxytetradecanoyl-[acyl-carrier protein] + NADP+ <=> 3-Oxotetradecanoyl-[acp] + NADPH + H+ (R04566, EC 1.1.1.100). Catalysed by 3-oxoacyl-[acyl-carrier protein] reductase: AL536_05180, fabG, AL536_10480, AL536_11635.
(23) (3R)-3-Hydroxytetradecanoyl-[acyl-carrier protein] => trans-Tetradec-2-enoyl-[acp]. (3R)-3-Hydroxytetradecanoyl-[acyl-carrier protein] <=> trans-Tetradec-2-enoyl-[acp] + H2O (R04568, EC 4.2.1.59). Catalysed by 3-hydroxyacyl-[acyl-carrier protein] dehydratase / trans-2-decenoyl-[acyl-carrier protein] isomerase: AL536_13630; 3-hydroxyacyl-[acyl-carrier-protein] dehydratase: fabZ.
(24) trans-Tetradec-2-enoyl-[acp] => Tetradecanoyl-[acp]. Tetradecanoyl-[acp] + NAD+ <=> trans-Tetradec-2-enoyl-[acp] + NADH + H+ (R04966, EC 1.3.1.9). Catalysed by enoyl-[acyl-carrier protein] reductase / trans-2-enoyl-CoA reductase (NAD+): AL536_01930, AL536_15045.
(25) Tetradecanoyl-[acp] + Malonyl-[acyl-carrier protein] => 3-Oxohexadecanoyl-[acp]. Tetradecanoyl-[acp] + Malonyl-[acyl-carrier protein] <=> 3-Oxohexadecanoyl-[acp] + CO2 + Acyl-carrier protein (R04968, EC 2.3.1.179, 2.3.1.41). Catalysed by 3-oxoacyl-[acyl-carrier-protein] synthase I: AL536_09930, AL536_11645; 3-oxoacyl-[acyl-carrier-protein] synthase II: AL536_10490, AL536_11630.
(26) 3-Oxohexadecanoyl-[acp] => (3R)-3-Hydroxypalmitoyl-[acyl-carrier protein]. (3R)-3-Hydroxypalmitoyl-[acyl-carrier protein] + NADP+ <=> 3-Oxohexadecanoyl-[acp] + NADPH + H+ (R04543, EC 1.1.1.100). Catalysed by 3-oxoacyl-[acyl-carrier protein] reductase: AL536_05180, fabG, AL536_10480, AL536_11635.
(27) (3R)-3-Hydroxypalmitoyl-[acyl-carrier protein] => trans-Hexadec-2-enoyl-[acp]. (3R)-3-Hydroxypalmitoyl-[acyl-carrier protein] <=> trans-Hexadec-2-enoyl-[acp] + H2O (R04544, EC 4.2.1.59). Catalysed by 3-hydroxyacyl-[acyl-carrier protein] dehydratase / trans-2-decenoyl-[acyl-carrier protein] isomerase: AL536_13630; 3-hydroxyacyl-[acyl-carrier-protein] dehydratase: fabZ.
(28) trans-Hexadec-2-enoyl-[acp] => Hexadecanoyl-[acp]. Hexadecanoyl-[acp] + NAD+ <=> trans-Hexadec-2-enoyl-[acp] + NADH + H+ (R04969, EC 1.3.1.9). Catalysed by enoyl-[acyl-carrier protein] reductase / trans-2-enoyl-CoA reductase (NAD+): AL536_01930, AL536_15045.

beta-Oxidation (module M00087, complete in this genome):
(1) Palmitoyl-CoA => trans-Hexadec-2-enoyl-CoA. Reaction R01279.
(2) trans-Hexadec-2-enoyl-CoA <=> (S)-3-Hydroxyhexadecanoyl-CoA. (S)-3-Hydroxyhexadecanoyl-CoA <=> trans-Hexadec-2-enoyl-CoA + H2O (R04738, EC 4.2.1.17). Catalysed by 3-hydroxyacyl-CoA dehydrogenase / enoyl-CoA hydratase / 3-hydroxybutyryl-CoA epimerase: AL536_15880; 3-hydroxyacyl-CoA dehydrogenase / enoyl-CoA hydratase / 3-hydroxybutyryl-CoA epimerase / enoyl-CoA isomerase: fadB (AL536_20400).
(3) (S)-3-Hydroxyhexadecanoyl-CoA <=> 3-Oxopalmitoyl-CoA. (S)-3-Hydroxyhexadecanoyl-CoA + NAD+ <=> 3-Oxopalmitoyl-CoA + NADH + H+ (R04737, EC 1.1.1.35). Catalysed by 3-hydroxyacyl-CoA dehydrogenase / enoyl-CoA hydratase / 3-hydroxybutyryl-CoA epimerase: AL536_15880; 3-hydroxyacyl-CoA dehydrogenase / enoyl-CoA hydratase / 3-hydroxybutyryl-CoA epimerase / enoyl-CoA isomerase: fadB.
(4) 3-Oxopalmitoyl-CoA <=> Tetradecanoyl-CoA + Acetyl-CoA. Tetradecanoyl-CoA + Acetyl-CoA <=> CoA + 3-Oxopalmitoyl-CoA (R03991, EC 2.3.1.16). Catalysed by acetyl-CoA acyltransferase: fadI (AL536_15885), fadA (AL536_20395).
(5) Tetradecanoyl-CoA => trans-Tetradec-2-enoyl-CoA. Reaction R03990.
(6) trans-Tetradec-2-enoyl-CoA <=> (S)-3-Hydroxytetradecanoyl-CoA. (S)-3-Hydroxytetradecanoyl-CoA <=> trans-Tetradec-2-enoyl-CoA + H2O (R04740, EC 4.2.1.17). Catalysed by 3-hydroxyacyl-CoA dehydrogenase / enoyl-CoA hydratase / 3-hydroxybutyryl-CoA epimerase: AL536_15880; 3-hydroxyacyl-CoA dehydrogenase / enoyl-CoA hydratase / 3-hydroxybutyryl-CoA epimerase / enoyl-CoA isomerase: fadB.
(7) (S)-3-Hydroxytetradecanoyl-CoA <=> 3-Oxotetradecanoyl-CoA. (S)-3-Hydroxytetradecanoyl-CoA + NAD+ <=> 3-Oxotetradecanoyl-CoA + NADH (R04739, EC 1.1.1.35). Catalysed by 3-hydroxyacyl-CoA dehydrogenase / enoyl-CoA hydratase / 3-hydroxybutyryl-CoA epimerase: AL536_15880; 3-hydroxyacyl-CoA dehydrogenase / enoyl-CoA hydratase / 3-hydroxybutyryl-CoA epimerase / enoyl-CoA isomerase: fadB.
(8) 3-Oxotetradecanoyl-CoA <=> Lauroyl-CoA + Acetyl-CoA. Lauroyl-CoA + Acetyl-CoA <=> CoA + 3-Oxotetradecanoyl-CoA (R03858, EC 2.3.1.16). Catalysed by acetyl-CoA acyltransferase: fadI, fadA.
(9) Lauroyl-CoA => 2-trans-Dodecenoyl-CoA. Reaction R03857.
(10) 2-trans-Dodecenoyl-CoA <=> (S)-3-Hydroxydodecanoyl-CoA. (S)-3-Hydroxydodecanoyl-CoA <=> 2-trans-Dodecenoyl-CoA + H2O (R04170, EC 4.2.1.17). Catalysed by 3-hydroxyacyl-CoA dehydrogenase / enoyl-CoA hydratase / 3-hydroxybutyryl-CoA epimerase: AL536_15880; 3-hydroxyacyl-CoA dehydrogenase / enoyl-CoA hydratase / 3-hydroxybutyryl-CoA epimerase / enoyl-CoA isomerase: fadB.
(11) (S)-3-Hydroxydodecanoyl-CoA <=> 3-Oxododecanoyl-CoA. (S)-3-Hydroxydodecanoyl-CoA + NAD+ <=> 3-Oxododecanoyl-CoA + NADH + H+ (R04741, EC 1.1.1.35). Catalysed by 3-hydroxyacyl-CoA dehydrogenase / enoyl-CoA hydratase / 3-hydroxybutyryl-CoA epimerase: AL536_15880; 3-hydroxyacyl-CoA dehydrogenase / enoyl-CoA hydratase / 3-hydroxybutyryl-CoA epimerase / enoyl-CoA isomerase: fadB.
(12) 3-Oxododecanoyl-CoA <=> Decanoyl-CoA + Acetyl-CoA. Decanoyl-CoA + Acetyl-CoA <=> CoA + 3-Oxododecanoyl-CoA (R04742, EC 2.3.1.16). Catalysed by acetyl-CoA acyltransferase: fadI, fadA.
(13) Decanoyl-CoA => trans-Dec-2-enoyl-CoA. Reaction R04754.
(14) trans-Dec-2-enoyl-CoA <=> (S)-Hydroxydecanoyl-CoA. (S)-Hydroxydecanoyl-CoA <=> trans-Dec-2-enoyl-CoA + H2O (R04744, EC 4.2.1.17). Catalysed by 3-hydroxyacyl-CoA dehydrogenase / enoyl-CoA hydratase / 3-hydroxybutyryl-CoA epimerase: AL536_15880; 3-hydroxyacyl-CoA dehydrogenase / enoyl-CoA hydratase / 3-hydroxybutyryl-CoA epimerase / enoyl-CoA isomerase: fadB.
(15) (S)-Hydroxydecanoyl-CoA <=> 3-Oxodecanoyl-CoA. Reaction R04743.
(16) 3-Oxodecanoyl-CoA <=> Octanoyl-CoA + Acetyl-CoA. Octanoyl-CoA + Acetyl-CoA <=> CoA + 3-Oxodecanoyl-CoA (R03778, EC 2.3.1.16). Catalysed by acetyl-CoA acyltransferase: fadI, fadA.
(17) Octanoyl-CoA => trans-Oct-2-enoyl-CoA. Reaction R03777.
(18) trans-Oct-2-enoyl-CoA <=> (S)-3-Hydroxyoctanoyl-CoA. (S)-3-Hydroxyoctanoyl-CoA <=> trans-Oct-2-enoyl-CoA + H2O (R04746, EC 4.2.1.17). Catalysed by 3-hydroxyacyl-CoA dehydrogenase / enoyl-CoA hydratase / 3-hydroxybutyryl-CoA epimerase: AL536_15880; 3-hydroxyacyl-CoA dehydrogenase / enoyl-CoA hydratase / 3-hydroxybutyryl-CoA epimerase / enoyl-CoA isomerase: fadB.
(19) (S)-3-Hydroxyoctanoyl-CoA <=> 3-Oxooctanoyl-CoA. (S)-3-Hydroxyoctanoyl-CoA + NAD+ <=> 3-Oxooctanoyl-CoA + NADH + H+ (R04745, EC 1.1.1.35). Catalysed by 3-hydroxyacyl-CoA dehydrogenase / enoyl-CoA hydratase / 3-hydroxybutyryl-CoA epimerase: AL536_15880; 3-hydroxyacyl-CoA dehydrogenase / enoyl-CoA hydratase / 3-hydroxybutyryl-CoA epimerase / enoyl-CoA isomerase: fadB.
(20) 3-Oxooctanoyl-CoA <=> Hexanoyl-CoA + Acetyl-CoA. Hexanoyl-CoA + Acetyl-CoA <=> CoA + 3-Oxooctanoyl-CoA (R04747, EC 2.3.1.16). Catalysed by acetyl-CoA acyltransferase: fadI, fadA.
(21) Hexanoyl-CoA => trans-Hex-2-enoyl-CoA. Reaction R04751.
(22) trans-Hex-2-enoyl-CoA <=> (S)-Hydroxyhexanoyl-CoA. (S)-Hydroxyhexanoyl-CoA <=> trans-Hex-2-enoyl-CoA + H2O (R04749, EC 4.2.1.17). Catalysed by 3-hydroxyacyl-CoA dehydrogenase / enoyl-CoA hydratase / 3-hydroxybutyryl-CoA epimerase: AL536_15880; 3-hydroxyacyl-CoA dehydrogenase / enoyl-CoA hydratase / 3-hydroxybutyryl-CoA epimerase / enoyl-CoA isomerase: fadB.
(23) (S)-Hydroxyhexanoyl-CoA <=> 3-Oxohexanoyl-CoA. (S)-Hydroxyhexanoyl-CoA + NAD+ <=> 3-Oxohexanoyl-CoA + NADH + H+ (R04748, EC 1.1.1.35). Catalysed by 3-hydroxyacyl-CoA dehydrogenase / enoyl-CoA hydratase / 3-hydroxybutyryl-CoA epimerase: AL536_15880; 3-hydroxyacyl-CoA dehydrogenase / enoyl-CoA hydratase / 3-hydroxybutyryl-CoA epimerase / enoyl-CoA isomerase: fadB.
(24) 3-Oxohexanoyl-CoA <=> Butanoyl-CoA + Acetyl-CoA. Acetyl-CoA + Butanoyl-CoA <=> CoA + 3-Oxohexanoyl-CoA (R01177, EC 2.3.1.16, 2.3.1.9). Catalysed by acetyl-CoA C-acetyltransferase: AL536_02950, AL536_05220; acetyl-CoA acyltransferase: fadI, fadA.
(25) Butanoyl-CoA <=> Crotonoyl-CoA. Reaction R01175.
(26) Crotonoyl-CoA <=> (S)-3-Hydroxybutanoyl-CoA. (S)-3-Hydroxybutanoyl-CoA <=> Crotonoyl-CoA + H2O (R03026, EC 4.2.1.17). Catalysed by 3-hydroxyacyl-CoA dehydrogenase / enoyl-CoA hydratase / 3-hydroxybutyryl-CoA epimerase: AL536_15880; 3-hydroxyacyl-CoA dehydrogenase / enoyl-CoA hydratase / 3-hydroxybutyryl-CoA epimerase / enoyl-CoA isomerase: fadB.
(27) (S)-3-Hydroxybutanoyl-CoA <=> Acetoacetyl-CoA. (S)-3-Hydroxybutanoyl-CoA + NAD+ <=> Acetoacetyl-CoA + NADH + H+ (R01975, EC 1.1.1.35). Catalysed by 3-hydroxyacyl-CoA dehydrogenase / enoyl-CoA hydratase / 3-hydroxybutyryl-CoA epimerase: AL536_15880; 3-hydroxyacyl-CoA dehydrogenase / enoyl-CoA hydratase / 3-hydroxybutyryl-CoA epimerase / enoyl-CoA isomerase: fadB.
(28) Acetoacetyl-CoA <=> Acetyl-CoA. 2 Acetyl-CoA <=> CoA + Acetoacetyl-CoA (R00238, EC 2.3.1.16, 2.3.1.9). Catalysed by acetyl-CoA C-acetyltransferase: AL536_02950, AL536_05220; acetyl-CoA acyltransferase: fadI, fadA.

Fatty acid biosynthesis, initiation (module M00082, complete in this genome):
(1) Acetyl-CoA => Malonyl-CoA. ATP + Acetyl-CoA + HCO3- <=> ADP + Orthophosphate + Malonyl-CoA (R00742, EC 6.4.1.2). Catalysed by acetyl-CoA carboxylase, biotin carboxylase subunit: accC (AL536_19450); acetyl-CoA carboxylase carboxyl transferase subunit alpha: AL536_09210; acetyl-CoA carboxylase carboxyl transferase subunit beta: AL536_05695, AL536_16190; acetyl-CoA carboxylase biotin carboxyl carrier protein: AL536_19445.
(2) Malonyl-CoA => Malonyl-[acyl-carrier protein]. Malonyl-CoA + Acyl-carrier protein <=> CoA + Malonyl-[acyl-carrier protein] (R01626, EC 2.3.1.39). Catalysed by [acyl-carrier-protein] S-malonyltransferase: fabD (AL536_10475).
(3) From the substrate of step 1: Acetyl-CoA => Acetyl-[acyl-carrier protein]. Reaction R01624.
(4) Acetyl-[acyl-carrier protein] + Malonyl-[acyl-carrier protein] => Acetoacetyl-[acp]. Reaction R04355 (AL536_09930, AL536_11645, AL536_10490, AL536_11630), as in step 1 of module M00083.
* Alternative to steps 3-4: Acetyl-CoA + Malonyl-[acyl-carrier protein] => Acetoacetyl-[acp]. Acetyl-CoA + Malonyl-[acyl-carrier protein] <=> Acetoacetyl-[acp] + CoA + CO2 (R10707, EC 2.3.1.180). Catalysed by 3-oxoacyl-[acyl-carrier-protein] synthase III: AL536_02375, AL536_10470.

Further reactions:
* Hexadecanoic acid => Palmitoyl-CoA. ATP + Hexadecanoic acid + CoA <=> AMP + Palmitoyl-CoA + Diphosphate (R01280, EC 6.2.1.3). Catalysed by long-chain-fatty-acid---CoA ligase: AL536_01420, AL536_07875, AL536_15730.
* Hexadecanoyl-[acp] => 3-Oxostearoyl-[acp]. Hexadecanoyl-[acp] + Malonyl-[acyl-carrier protein] <=> 3-Oxostearoyl-[acp] + Acyl-carrier protein + CO2 (R07762, EC 2.3.1.179, 2.3.1.41). Catalysed by 3-oxoacyl-[acyl-carrier-protein] synthase I: AL536_09930, AL536_11645; 3-oxoacyl-[acyl-carrier-protein] synthase II: AL536_10490, AL536_11630.
* 3-Oxostearoyl-[acp] => (3R)-3-Hydroxyoctadecanoyl-[acyl-carrier protein]. 3-Oxostearoyl-[acp] + NADPH + H+ <=> (3R)-3-Hydroxyoctadecanoyl-[acyl-carrier protein] + NADP+ (R07763, EC 1.1.1.100). Catalysed by 3-oxoacyl-[acyl-carrier protein] reductase: AL536_05180, fabG, AL536_10480, AL536_11635.
* (3R)-3-Hydroxyoctadecanoyl-[acyl-carrier protein] => (2E)-Octadecenoyl-[acp]. (3R)-3-Hydroxyoctadecanoyl-[acyl-carrier protein] <=> (2E)-Octadecenoyl-[acp] + H2O (R07764, EC 2.3.1.-, 4.2.1.-). Catalysed by 3-hydroxyacyl-[acyl-carrier-protein] dehydratase: fabZ.
* Links Stearoyl-CoA and Oleoyl-CoA. Stearoyl-CoA + 2 Ferrocytochrome b5 + Oxygen + 2 H+ <=> Oleoyl-CoA + 2 Ferricytochrome b5 + 2 H2O (R02222, EC 1.14.19.1). Catalysed by stearoyl-CoA desaturase (Delta-9 desaturase): AL536_03015.

Modules complete in this genome:
* beta-Oxidation, acyl-CoA synthesis (M00086)
* Fatty acid biosynthesis, initiation (M00082)
* Fatty acid biosynthesis, elongation (M00083)
* beta-Oxidation (M00087)
